AGORA2 Streptococcus mutans TCI 51: Glycerophospholipid metabolism
Organism: Streptococcus mutans TCI 51
129 reactions and 39 genes.

1. 14-methyl-hexa-decanoyl-ACP[acyl-carrier-protein] transferase, EC 2.3.1.180
   14-methyl-hexa-decanoyl-ACP + Coenzyme A <-> acyl carrier protein + fa12coa,Anteiso-C17:0 CoA Anteisoheptadecanoyl-CoA  (cytosol)
   Genes: K55_RS0107855 or K55_RS0106035 or WP_002262535.1 or K55_RS0106075

2. 2-methylbutanoyl-CoA[acyl-carrier-protein] transferase, EC 2.3.1.180
   2-methylbutanoyl-CoA(4-) + acyl carrier protein <-> 2-methylbutanoyl-ACP,2-methylbutyryl-ACP + Coenzyme A  (cytosol)
   Genes: K55_RS0106075 or WP_002262535.1 or K55_RS0107855 or K55_RS0106035

3. 12-methyl-tetra-decanoyl-ACP[acyl-carrier-protein] transferase, EC 2.3.1.180
   12-methyl-tetra-decanoyl-ACP + Coenzyme A <-> acyl carrier protein + fa4coa,Anteiso-C15:0 CoA Anteisopentadecanoyl-CoA  (cytosol)
   Genes: K55_RS0106075 or WP_002262535.1 or K55_RS0106035 or K55_RS0107855

4. 2-methylpropionyl-CoA[acyl-carrier-protein] transferase, EC 2.3.1.180
   acyl carrier protein + isobutyryl-CoA(4-) <-> 2-methylpropionyl-ACP,isobutyryl-ACP + Coenzyme A  (cytosol)
   Genes: WP_002262535.1 or K55_RS0106035 or K55_RS0107855 or K55_RS0106075

5. 14-methyl-pentadecanoyl-ACP[acyl-carrier-protein] transferase, EC 2.3.1.180
   14-methyl-pentadecanoyl-ACP + Coenzyme A <-> acyl carrier protein + fa6coa,Iso-C16:0 CoA Isohexadecanoyl-CoA  (cytosol)
   Genes: WP_002262535.1 or K55_RS0107855 or K55_RS0106035 or K55_RS0106075

6. 15-methyl-hexa-decanoyl-ACP[acyl-carrier-protein] transferase, EC 2.3.1.180
   15-methyl-hexa-decanoyl-ACP + Coenzyme A <-> acyl carrier protein + fa11coa, Iso-C17:0 CoA Isoheptadecanoyl-CoA  (cytosol)
   Genes: K55_RS0106035 or K55_RS0107855 or WP_002262535.1 or K55_RS0106075

7. 13-methyl-tetra-decanoyl-ACP[acyl-carrier-protein] transferase, EC 2.3.1.180
   13-methyl-tetra-decanoyl-ACP + Coenzyme A <-> acyl carrier protein + fa3coa,Iso-C15:0 CoA Isopentadecanoyl-CoA  (cytosol)
   Genes: K55_RS0106075 or WP_002262535.1 or K55_RS0106035 or K55_RS0107855

8. 12-methyl-tridecanoyl-ACP[acyl-carrier-protein] transferase, EC 2.3.1.180
   12-methyl-tridecanoyl-ACP + Coenzyme A <-> acyl carrier protein + fa1coa,Iso-C14:0 CoA Isotetradecanoyl-CoA  (cytosol)
   Genes: WP_002262535.1 or K55_RS0106035 or K55_RS0107855 or K55_RS0106075

9. 3-methylbutanoyl-CoA[acyl-carrier-protein] transferase, EC 2.3.1.180
   acyl carrier protein + Isovaleryl-CoA <-> 3-methylbutanoyl-ACP,isovaleryl-ACP + Coenzyme A  (cytosol)
   Genes: K55_RS0106075 or K55_RS0107855 or K55_RS0106035 or WP_002262535.1

10. hexadecanoyl-ACP[acyl-carrier-protein] transferase, EC 2.3.1.180
   Coenzyme A + Palmitoyl-ACP (n-C16:0ACP) <-> acyl carrier protein + Palmitoyl-CoA (n-C16:0CoA)  (cytosol)
   Genes: K55_RS0106075 or K55_RS0107855 or K55_RS0106035 or WP_002262535.1

11. stearyl-ACP[acyl-carrier-protein] transferase, EC 2.3.1.180
   Coenzyme A + Octadecanoyl-ACP (n-C18:0ACP) <-> acyl carrier protein + Stearoyl-CoA (n-C18:0CoA)  (cytosol)
   Genes: WP_002262535.1 or K55_RS0106035 or K55_RS0107855 or K55_RS0106075

12. tetradecanoyl-ACP[acyl-carrier-protein] transferase, EC 2.3.1.180
   Coenzyme A + Myristoyl-ACP (n-C14:0ACP) <-> acyl carrier protein + Tetradecanoyl-CoA (n-C14:0CoA)  (cytosol)
   Genes: K55_RS0107855 or K55_RS0106035 or WP_002262535.1 or K55_RS0106075

13. myristoyl-1-acylglycerol-3-phosphate O-acyltransferase, EC 2.3.1.51
   1-tetradecanoyl-sn-glycerol 3-phosphate + Tetradecanoyl-CoA (n-C14:0CoA) -> Coenzyme A + 1,2-ditetradecanoyl-sn-glycerol 3-phosphate  (cytosol)
   Genes: K55_RS0102785 or WP_002261917.1

14. CDP-diacylglycerol synthetase (n-C14:0), EC 2.7.7.41
   CTP + proton + 1,2-ditetradecanoyl-sn-glycerol 3-phosphate -> CDP-1,2-ditetradecanoylglycerol + Diphosphate  (cytosol)
   Genes: WP_019322390.1 or K55_RS0108025

15. Phosphatidylglycerol synthase (n-C14:0), EC 2.7.8.5
   CDP-1,2-ditetradecanoylglycerol + Glycerol 3-phosphate -> CMP + proton + Phosphatidylglycerophosphate (ditetradecanoyl, n-C14:0)  (cytosol)
   Genes: K55_RS0109695 or WP_002262451.1

16. phosphatidylglycerol phosphate phosphatase (n-C14:0), EC 3.1.3.27
   Water + Phosphatidylglycerophosphate (ditetradecanoyl, n-C14:0) -> Phosphatidylglycerol (ditetradecanoyl, n-C14:0) + hydrogenphosphate  (cytosol)
   Genes: K55_RS0104005

17. myristoyl-cardiolipin synthase, EC 2.7.8.-
   2 Phosphatidylglycerol (ditetradecanoyl, n-C14:0) <-> cardiolipin (tetratetradecanoyl, n-C14:0) + Glycerol  (cytosol)
   Genes: K55_RS0104400

18. palmitoyl-cardiolipin synthase, EC 2.7.8.-
   2 Phosphatidylglycerol (dihexadecanoyl, n-C16:0) <-> cardiolipin (tetrahexadecanoyl, n-C16:0) + Glycerol  (cytosol)
   Genes: K55_RS0104400

19. stearoyl-cardiolipin synthase, EC 2.7.8.-
   2 Phosphatidylglycerol (dioctadecanoyl, n-C18:0) <-> cardiolipin (tetraoctadecanoyl, n-C18:0) + Glycerol  (cytosol)
   Genes: K55_RS0104400

20. anteisopentadecanoyl-cardiolipin synthase, EC 2.7.8.-
   2 Phosphatidylglycerol (12-methyl-tetradecanoyl, anteiso-C15) <-> cardiolipin (12-methyl-tetradecanoyl, anteiso-C15) + Glycerol  (cytosol)
   Genes: K55_RS0104400

21. anteisoheptadecanoyl-cardiolipin synthase, EC 2.7.8.-
   2 Phosphatidylglycerol (14-methyl-hexadecanoyl, anteiso-C17) <-> cardiolipin (14-methyl-hexadecanoyl, anteiso-C17) + Glycerol  (cytosol)
   Genes: K55_RS0104400

22. isotetradecanoyl-cardiolipin synthase, EC 2.7.8.-
   2 Phosphatidylglycerol (12-methyltridecanoyl, iso-C14) <-> cardiolipin (12-methyl-tridecanoyl, iso-C14) + Glycerol  (cytosol)
   Genes: K55_RS0104400

23. isopentadecanoyl-cardiolipin synthase, EC 2.7.8.-
   2 Phosphatidylglycerol (13-methyltetradecanoyl, iso-C15) <-> cardiolipin (13-methyl-tetradecanoyl, iso-C15) + Glycerol  (cytosol)
   Genes: K55_RS0104400

24. isohexadecanoyl-cardiolipin synthase, EC 2.7.8.-
   2 Phosphatidylglycerol (14-methylpentadecanoyl, iso-C16) <-> cardiolipin (14-methyl-pentadecanoyl, iso-C16) + Glycerol  (cytosol)
   Genes: K55_RS0104400

25. isoheptadecanoyl-cardiolipin synthase, EC 2.7.8.-
   2 Phosphatidylglycerol (15-methyl-hexadecanoyl, iso-C17) <-> cardiolipin (15-methyl-hexadecanoyl, iso-C17) + Glycerol  (cytosol)
   Genes: K55_RS0104400

26. Glycerol dehydrogenase, EC 1.1.1.6
   Glycerol + Nicotinamide adenine dinucleotide -> glycerone + proton + Nicotinamide adenine dinucleotide - reduced  (cytosol)
   Genes: (I6L88_RS06615 or K55_RS0105925 or I6L88_RS03000 or K55_RS0102195) or (K55_RS0102195 or I6L88_RS03000 or K55_RS0105925 or I6L88_RS06615)

27. stearoyl-1-acylglycerol-3-phosphate O-acyltransferase, EC 2.3.1.51
   1-octadecanoyl-sn-glycerol 3-phosphate + Stearoyl-CoA (n-C18:0CoA) -> Coenzyme A + 1,2-dioctadecanoyl-sn-glycerol 3-phosphate  (cytosol)
   Genes: K55_RS0102785 or WP_002261917.1

28. CDP-diacylglycerol synthetase (n-C18:0), EC 2.7.7.41
   CTP + proton + 1,2-dioctadecanoyl-sn-glycerol 3-phosphate -> CDP-1,2-dioctadecanoylglycerol + Diphosphate  (cytosol)
   Genes: WP_019322390.1 or K55_RS0108025

29. Phosphatidylglycerol synthase (n-C18:0), EC 2.7.8.5
   CDP-1,2-dioctadecanoylglycerol + Glycerol 3-phosphate -> CMP + proton + Phosphatidylglycerophosphate (dioctadecanoyl, n-C18:0)  (cytosol)
   Genes: K55_RS0109695 or WP_002262451.1

30. phosphatidylglycerol phosphate phosphatase (n-C18:0), EC 3.1.3.27
   Water + Phosphatidylglycerophosphate (dioctadecanoyl, n-C18:0) -> Phosphatidylglycerol (dioctadecanoyl, n-C18:0) + hydrogenphosphate  (cytosol)
   Genes: K55_RS0104005

31. Phosphatidylserine syntase (n-C18:0), EC 2.7.8.8
   CDP-1,2-dioctadecanoylglycerol + L-serine -> CMP + proton + phosphatidylserine (dioctadecanoyl, n-C18:0)  (cytosol)

32. Phosphatidylserine decarboxylase (n-C18:0), EC 4.1.1.65
   proton + phosphatidylserine (dioctadecanoyl, n-C18:0) -> Carbon dioxide + phosphatidylethanolamine (dioctadecanoyl, n-C18:0)  (cytosol)

33. Phosphatidate phosphatase (n-C18:0), EC 3.1.3.4
   Water + 1,2-dioctadecanoyl-sn-glycerol 3-phosphate -> 1,2-Diacyl-sn-glycerol (dioctadecanoyl, n-C18:0) + hydrogenphosphate  (cytosol)

34. diacylglycerol kinase (n-C18:0), EC 2.7.1.107
   1,2-Diacyl-sn-glycerol (dioctadecanoyl, n-C18:0) + ATP -> ADP + proton + 1,2-dioctadecanoyl-sn-glycerol 3-phosphate  (cytosol)
   Genes: K55_RS0107275 or I6L88_RS02015

35. palmitoyl-1-acylglycerol-3-phosphate O-acyltransferase, EC 2.3.1.51
   1-hexadecanoyl-sn-glycerol 3-phosphate + Palmitoyl-CoA (n-C16:0CoA) -> Coenzyme A + 1,2-dihexadecanoyl-sn-glycerol 3-phosphate  (cytosol)
   Genes: K55_RS0102785 or WP_002261917.1

36. CDP-diacylglycerol synthetase (n-C16:0), EC 2.7.7.41
   CTP + proton + 1,2-dihexadecanoyl-sn-glycerol 3-phosphate -> CDP-1,2-dihexadecanoylglycerol + Diphosphate  (cytosol)
   Genes: K55_RS0108025 or WP_019322390.1

37. Phosphatidylglycerol synthase (n-C16:0), EC 2.7.8.5
   CDP-1,2-dihexadecanoylglycerol + Glycerol 3-phosphate -> CMP + proton + Phosphatidylglycerophosphate (dihexadecanoyl, n-C16:0)  (cytosol)
   Genes: K55_RS0109695 or WP_002262451.1

38. phosphatidylglycerol phosphate phosphatase (n-C16:0), EC 3.1.3.27
   Water + Phosphatidylglycerophosphate (dihexadecanoyl, n-C16:0) -> Phosphatidylglycerol (dihexadecanoyl, n-C16:0) + hydrogenphosphate  (cytosol)
   Genes: K55_RS0104005

39. isotetradecanoyl-1-acylglycerol-3-phosphate O-acyltransferase, EC 2.3.1.51
   1-isotetradecanoyl-sn-glycerol 3-phosphate (12-methyl-tridecanoyl, iso-C14) + fa1coa,Iso-C14:0 CoA Isotetradecanoyl-CoA -> Coenzyme A + proton + 1,2-diisotetradecanoyl-sn-glycerol 3-phosphate (12-methyl-tridecanoyl, iso-C14)  (cytosol)
   Genes: WP_002261917.1 or K55_RS0102785

40. isotetradecanoyl-phosphatidate cytidylyltransferase, EC 2.7.7.41
   CTP + proton + 1,2-diisotetradecanoyl-sn-glycerol 3-phosphate (12-methyl-tridecanoyl, iso-C14) -> CDP-1,2-diisotetradecanoylglycerol (12-methyl-tridecanoyl, iso-C14) + Diphosphate  (cytosol)
   Genes: K55_RS0108025 or WP_019322390.1

41. isotetradecanoyl-CDPdiacylglycerolsn-glycerol-3-phosphate 3-phosphatidyltransferase, EC 2.7.8.5
   CDP-1,2-diisotetradecanoylglycerol (12-methyl-tridecanoyl, iso-C14) + Glycerol 3-phosphate -> CMP + proton + Phosphatidylglycerophosphate (12-methyltridecanoyl, iso-C14)  (cytosol)
   Genes: K55_RS0109695 or WP_002262451.1

42. isotetradecanoyl-Phosphatidylglycerophosphate phosphohydrolase, EC 3.1.3.27
   Water + Phosphatidylglycerophosphate (12-methyltridecanoyl, iso-C14) -> Phosphatidylglycerol (12-methyltridecanoyl, iso-C14) + hydrogenphosphate  (cytosol)
   Genes: K55_RS0104005

43. isotetradecanoyl-glycerol-3-phosphate O-acyltransferase, EC 2.3.1.15
   Glycerol 3-phosphate + proton + fa1coa,Iso-C14:0 CoA Isotetradecanoyl-CoA -> 1-isotetradecanoyl-sn-glycerol 3-phosphate (12-methyl-tridecanoyl, iso-C14) + Coenzyme A  (cytosol)
   Genes: WP_002263268.1 or (K55_RS0105465 and K55_RS0100150)

44. isopentadecanoyl-1-acylglycerol-3-phosphate O-acyltransferase, EC 2.3.1.51
   1-isopentadecanoyl-sn-glycerol 3-phosphate (13-methyl-tetradecanoyl, iso-C15) + fa3coa,Iso-C15:0 CoA Isopentadecanoyl-CoA -> Coenzyme A + proton + 1,2-diisopentadecanoyl-sn-glycerol 3-phosphate (13-methyl-tetradecanoyl, iso-C15)  (cytosol)
   Genes: WP_002261917.1 or K55_RS0102785

45. isopentadecanoyl-phosphatidate cytidylyltransferase, EC 2.7.7.41
   CTP + proton + 1,2-diisopentadecanoyl-sn-glycerol 3-phosphate (13-methyl-tetradecanoyl, iso-C15) -> CDP-1,2-diisopentadecanoylglycerol (13-methyl-tetradecanoyl, iso-C15) + Diphosphate  (cytosol)
   Genes: WP_019322390.1 or K55_RS0108025

46. isopentadecanoyl-CDPdiacylglycerolsn-glycerol-3-phosphate 3-phosphatidyltransferase, EC 2.7.8.5
   CDP-1,2-diisopentadecanoylglycerol (13-methyl-tetradecanoyl, iso-C15) + Glycerol 3-phosphate -> CMP + proton + Phosphatidylglycerophosphate (13-methyltetradecanoyl, iso-C15)  (cytosol)
   Genes: WP_002262451.1 or K55_RS0109695

47. isopentadecanoyl-Phosphatidylglycerophosphate phosphohydrolase, EC 3.1.3.27
   Water + Phosphatidylglycerophosphate (13-methyltetradecanoyl, iso-C15) -> Phosphatidylglycerol (13-methyltetradecanoyl, iso-C15) + hydrogenphosphate  (cytosol)
   Genes: K55_RS0104005

48. isopentadecanoyl-glycerol-3-phosphate O-acyltransferase, EC 2.3.1.15
   Glycerol 3-phosphate + proton + fa3coa,Iso-C15:0 CoA Isopentadecanoyl-CoA -> 1-isopentadecanoyl-sn-glycerol 3-phosphate (13-methyl-tetradecanoyl, iso-C15) + Coenzyme A  (cytosol)
   Genes: WP_002263268.1 or (K55_RS0105465 and K55_RS0100150)

49. isoheptadecanoyl-1-acylglycerol-3-phosphate O-acyltransferase, EC 2.3.1.51
   1-isoheptadecanoyl-sn-glycerol 3-phosphate (15-methyl-hexadecanoyl, iso-C17) + fa11coa, Iso-C17:0 CoA Isoheptadecanoyl-CoA -> Coenzyme A + 1,2-diisoheptadecanoyl-sn-glycerol 3-phosphate (15-methyl-hexadecanoyl, iso-C17)  (cytosol)
   Genes: K55_RS0102785 or WP_002261917.1

50. isoheptadecanoyl-phosphatidate cytidylyltransferase, EC 2.7.7.41
   CTP + proton + 1,2-diisoheptadecanoyl-sn-glycerol 3-phosphate (15-methyl-hexadecanoyl, iso-C17) -> CDP-1,2-diisoheptadecanoylglycerol (15-methyl-hexadecanoyl, iso-C17) + Diphosphate  (cytosol)
   Genes: WP_019322390.1 or K55_RS0108025

51. isoheptadecanoyl-CDPdiacylglycerolsn-glycerol-3-phosphate 3-phosphatidyltransferase, EC 2.7.8.5
   CDP-1,2-diisoheptadecanoylglycerol (15-methyl-hexadecanoyl, iso-C17) + Glycerol 3-phosphate -> CMP + proton + Phosphatidylglycerophosphate (15-methyl-hexadecanoyl, iso-C17)  (cytosol)
   Genes: WP_002262451.1 or K55_RS0109695

52. isoheptadecanoyl-Phosphatidylglycerophosphate phosphohydrolase, EC 3.1.3.27
   Water + Phosphatidylglycerophosphate (15-methyl-hexadecanoyl, iso-C17) -> Phosphatidylglycerol (15-methyl-hexadecanoyl, iso-C17) + hydrogenphosphate  (cytosol)
   Genes: K55_RS0104005

53. isoheptadecanoyl-CDPdiacylglycerol-serine O-phosphatidyltransferase, EC 2.7.8.8
   CDP-1,2-diisoheptadecanoylglycerol (15-methyl-hexadecanoyl, iso-C17) + L-serine -> CMP + proton + Phosphatidylserine (15-methyl-hexadecanoyl, iso-C17)  (cytosol)

54. isoheptadecanoyl-phosphatidylserine decarboxylase, EC 4.1.1.65
   proton + Phosphatidylserine (15-methyl-hexadecanoyl, iso-C17) -> Carbon dioxide + Phosphatidylethanolamine (15-methyl-hexadecanoyl, iso-C17)  (cytosol)

55. isoheptadecanoyl-phosphatidic acid phosphatase, EC 3.1.3.4
   Water + 1,2-diisoheptadecanoyl-sn-glycerol 3-phosphate (15-methyl-hexadecanoyl, iso-C17) -> 1,2-Diisoheptadecanoyl-sn-glycerol + hydrogenphosphate  (cytosol)

56. isoheptadecanoyl-Diacylglycerol kinase, EC 2.7.1.107
   1,2-Diisoheptadecanoyl-sn-glycerol + ATP -> ADP + proton + 1,2-diisoheptadecanoyl-sn-glycerol 3-phosphate (15-methyl-hexadecanoyl, iso-C17)  (cytosol)
   Genes: K55_RS0107275 or I6L88_RS02015

57. isoheptadecanoyl-glycerol-3-phosphate O-acyltransferase, EC 2.3.1.15
   Glycerol 3-phosphate + fa11coa, Iso-C17:0 CoA Isoheptadecanoyl-CoA -> 1-isoheptadecanoyl-sn-glycerol 3-phosphate (15-methyl-hexadecanoyl, iso-C17) + Coenzyme A  (cytosol)
   Genes: WP_002263268.1 or (K55_RS0105465 and K55_RS0100150)

58. isohexadecanoyl-1-acylglycerol-3-phosphate O-acyltransferase, EC 2.3.1.51
   1-isohexadecanoyl-sn-glycerol 3-phosphate (14-methyl-pentadecanoyl, iso-C16) + fa6coa,Iso-C16:0 CoA Isohexadecanoyl-CoA -> Coenzyme A + proton + 1,2-diisohexadecanoyl-sn-glycerol 3-phosphate (14-methyl-pentadecanoyl, iso-C16)  (cytosol)
   Genes: K55_RS0102785 or WP_002261917.1

59. isohexadecanoyl-phosphatidate cytidylyltransferase, EC 2.7.7.41
   CTP + proton + 1,2-diisohexadecanoyl-sn-glycerol 3-phosphate (14-methyl-pentadecanoyl, iso-C16) -> CDP-1,2-diisohexadecanoylglycerol (14-methyl-pentadecanoyl, iso-C16) + Diphosphate  (cytosol)
   Genes: K55_RS0108025 or WP_019322390.1

60. isohexadecanoyl-CDPdiacylglycerolsn-glycerol-3-phosphate 3-phosphatidyltransferase, EC 2.7.8.5
   CDP-1,2-diisohexadecanoylglycerol (14-methyl-pentadecanoyl, iso-C16) + Glycerol 3-phosphate -> CMP + proton + Phosphatidylglycerophosphate (14-methylpentadecanoyl, iso-C16)  (cytosol)
   Genes: WP_002262451.1 or K55_RS0109695

61. isohexadecanoyl-Phosphatidylglycerophosphate phosphohydrolase, EC 3.1.3.27
   Water + Phosphatidylglycerophosphate (14-methylpentadecanoyl, iso-C16) -> Phosphatidylglycerol (14-methylpentadecanoyl, iso-C16) + hydrogenphosphate  (cytosol)
   Genes: K55_RS0104005

62. isohexadecanoyl-glycerol-3-phosphate O-acyltransferase, EC 2.3.1.15
   Glycerol 3-phosphate + proton + fa6coa,Iso-C16:0 CoA Isohexadecanoyl-CoA -> 1-isohexadecanoyl-sn-glycerol 3-phosphate (14-methyl-pentadecanoyl, iso-C16) + Coenzyme A  (cytosol)
   Genes: WP_002263268.1 or (K55_RS0105465 and K55_RS0100150)

63. anteisopentadecanoyl-1-acylglycerol-3-phosphate O-acyltransferase, EC 2.3.1.51
   1-anteisopentadecanoyl-sn-glycerol 3-phosphate (12-methyl-tetradecanoyl, anteiso-C15) + fa4coa,Anteiso-C15:0 CoA Anteisopentadecanoyl-CoA -> Coenzyme A + proton + 1,2-dianteisopentadecanoyl-sn-glycerol 3-phosphate (12-methyl-tetradecanoyl, anteiso-C15)  (cytosol)
   Genes: WP_002261917.1 or K55_RS0102785

64. anteisopentadecanoyl-phosphatidate cytidylyltransferase, EC 2.7.7.41
   CTP + proton + 1,2-dianteisopentadecanoyl-sn-glycerol 3-phosphate (12-methyl-tetradecanoyl, anteiso-C15) -> CDP-1,2-dianteisopentadecanoylglycerol (12-methyl-tetradecanoyl, anteiso-C15) + Diphosphate  (cytosol)
   Genes: WP_019322390.1 or K55_RS0108025

65. anteisopentadecanoyl-CDPdiacylglycerolsn-glycerol-3-phosphate 3-phosphatidyltransferase, EC 2.7.8.5
   CDP-1,2-dianteisopentadecanoylglycerol (12-methyl-tetradecanoyl, anteiso-C15) + Glycerol 3-phosphate -> CMP + proton + Phosphatidylglycerophosphate (12-methyl-tetradecanoyl, anteiso-C15)  (cytosol)
   Genes: K55_RS0109695 or WP_002262451.1

66. anteisopentadecanoyl-Phosphatidylglycerophosphate phosphohydrolase, EC 3.1.3.27
   Water + Phosphatidylglycerophosphate (12-methyl-tetradecanoyl, anteiso-C15) -> Phosphatidylglycerol (12-methyl-tetradecanoyl, anteiso-C15) + hydrogenphosphate  (cytosol)
   Genes: K55_RS0104005

67. anteisopentadecanoyl-glycerol-3-phosphate O-acyltransferase, EC 2.3.1.15
   fa4coa,Anteiso-C15:0 CoA Anteisopentadecanoyl-CoA + Glycerol 3-phosphate + proton -> 1-anteisopentadecanoyl-sn-glycerol 3-phosphate (12-methyl-tetradecanoyl, anteiso-C15) + Coenzyme A  (cytosol)
   Genes: WP_002263268.1 or (K55_RS0100150 and K55_RS0105465)

68. anteisoheptadecanoyl-1-acylglycerol-3-phosphate O-acyltransferase, EC 2.3.1.51
   1-anteisoheptadecanoyl-sn-glycerol 3-phosphate (14-methyl-hexadecanoyl, anteiso-C17) + fa12coa,Anteiso-C17:0 CoA Anteisoheptadecanoyl-CoA -> Coenzyme A + 1,2-dianteisoheptadecanoyl-sn-glycerol 3-phosphate (14-methyl-hexadecanoyl, anteiso-C17)  (cytosol)
   Genes: K55_RS0102785 or WP_002261917.1

69. anteisoheptadecanoyl-phosphatidate cytidylyltransferase, EC 2.7.7.41
   CTP + proton + 1,2-dianteisoheptadecanoyl-sn-glycerol 3-phosphate (14-methyl-hexadecanoyl, anteiso-C17) -> CDP-1,2-dianteisoheptadecanoylglycerol (14-methyl-hexadecanoyl, anteiso-C17) + Diphosphate  (cytosol)
   Genes: K55_RS0108025 or WP_019322390.1

70. anteisoheptadecanoyl-CDPdiacylglycerolsn-glycerol-3-phosphate 3-phosphatidyltransferase, EC 2.7.8.5
   CDP-1,2-dianteisoheptadecanoylglycerol (14-methyl-hexadecanoyl, anteiso-C17) + Glycerol 3-phosphate -> CMP + proton + Phosphatidylglycerophosphate (14-methyl-hexadecanoyl, anteiso-C17)  (cytosol)
   Genes: WP_002262451.1 or K55_RS0109695

71. anteisoheptadecanoyl-Phosphatidylglycerophosphate phosphohydrolase, EC 3.1.3.27
   Water + Phosphatidylglycerophosphate (14-methyl-hexadecanoyl, anteiso-C17) -> Phosphatidylglycerol (14-methyl-hexadecanoyl, anteiso-C17) + hydrogenphosphate  (cytosol)
   Genes: K55_RS0104005

72. anteisoheptadecanoyl-CDPdiacylglycerol-serine O-phosphatidyltransferase, EC 2.7.8.8
   CDP-1,2-dianteisoheptadecanoylglycerol (14-methyl-hexadecanoyl, anteiso-C17) + L-serine -> CMP + proton + Phosphatidylserine (14-methyl-hexadecanoyl, anteiso-C17)  (cytosol)

73. anteisoheptadecanoyl-phosphatidylserine decarboxylase, EC 4.1.1.65
   proton + Phosphatidylserine (14-methyl-hexadecanoyl, anteiso-C17) -> Carbon dioxide + Phosphatidylethanolamine (14-methyl-hexadecanoyl, anteiso-C17)  (cytosol)

74. anteisoheptadecanoyl-phosphatidic acid phosphatase, EC 3.1.3.4
   Water + 1,2-dianteisoheptadecanoyl-sn-glycerol 3-phosphate (14-methyl-hexadecanoyl, anteiso-C17) -> 1,2-Dianteisoheptadecanoyl-sn-glycerol + hydrogenphosphate  (cytosol)

75. anteisoheptadecanoyl-UDP-glucosyltransferase (monoglucosyl)
   1,2-Dianteisoheptadecanoyl-sn-glycerol + UDPglucose <-> proton + Monoglucosyl-1,2 dianteisoheptadecanoylglycerol + UDP  (cytosol)

76. anteisoheptadecanoyl-UDP-glucosyltransferase (diglucosyl)
   Monoglucosyl-1,2 dianteisoheptadecanoylglycerol + UDPglucose <-> Diglucosyl-1,2 dianteisoheptadecanoylglycerol + proton + UDP  (cytosol)

77. anteisoheptadecanoyl-Diacylglycerol kinase, EC 2.7.1.107
   1,2-Dianteisoheptadecanoyl-sn-glycerol + ATP -> ADP + proton + 1,2-dianteisoheptadecanoyl-sn-glycerol 3-phosphate (14-methyl-hexadecanoyl, anteiso-C17)  (cytosol)
   Genes: I6L88_RS02015 or K55_RS0107275

78. anteisoheptadecanoyl-glycerol-3-phosphate O-acyltransferase, EC 2.3.1.15
   fa12coa,Anteiso-C17:0 CoA Anteisoheptadecanoyl-CoA + Glycerol 3-phosphate -> 1-anteisoheptadecanoyl-sn-glycerol 3-phosphate (14-methyl-hexadecanoyl, anteiso-C17) + Coenzyme A  (cytosol)
   Genes: WP_002263268.1 or (K55_RS0100150 and K55_RS0105465)

79. apolipoprotein N acyl transferase, EC 2.3.1.-
   Acetyl-CoA + Water + 2,3,4,5-Tetrahydrodipicolinate <-> N Acetyl L 2 amino 6 oxopimelate + Coenzyme A  (cytosol)
   Genes: WP_002262903.1 or K55_RS0101370

80. diacylglycerol kinase (n-C12:0), EC 2.7.1.107
   1,2-Diacyl-sn-glycerol (didodecanoyl, n-C12:0) + ATP -> ADP + proton + 1,2-didodecanoyl-sn-glycerol 3-phosphate  (cytosol)
   Genes: K55_RS0107275 or I6L88_RS02015

81. CDP-diacylglycerol synthetase (n-C12:0), EC 2.7.7.41
   CTP + proton + 1,2-didodecanoyl-sn-glycerol 3-phosphate -> CDP-1,2-didodecanoylglycerol + Diphosphate  (cytosol)
   Genes: K55_RS0108025 or WP_019322390.1

82. Phosphatidylglycerol synthase (n-C12:0), EC 2.7.8.5
   CDP-1,2-didodecanoylglycerol + Glycerol 3-phosphate -> CMP + proton + Phosphatidylglycerophosphate (didodecanoyl, n-C12:0)  (cytosol)
   Genes: K55_RS0109695 or WP_002262451.1

83. phosphatidylglycerol phosphate phosphatase (n-C14:0), EC 3.1.3.27
   Water + Phosphatidylglycerophosphate (didodecanoyl, n-C12:0) -> Phosphatidylglycerol (didodecanoyl, n-C12:0) + hydrogenphosphate  (cytosol)
   Genes: K55_RS0104005

84. diacylglycerol kinase (n-C14:0), EC 2.7.1.107
   1,2-Diacyl-sn-glycerol (ditetradecanoyl, n-C14:0) + ATP -> ADP + proton + 1,2-ditetradecanoyl-sn-glycerol 3-phosphate  (cytosol)
   Genes: I6L88_RS02015 or K55_RS0107275

85. diacylglycerol kinase (n-C14:1), EC 2.7.1.107
   1,2-Diacyl-sn-glycerol (ditetradec-7-enoyl, n-C14:1) + ATP -> ADP + proton + 1,2-ditetradec-7-enoyl-sn-glycerol 3-phosphate  (cytosol)
   Genes: I6L88_RS02015 or K55_RS0107275

86. CDP-diacylglycerol synthetase (n-C14:1), EC 2.7.7.41
   CTP + proton + 1,2-ditetradec-7-enoyl-sn-glycerol 3-phosphate -> CDP-1,2-ditetradec-7-enoylglycerol + Diphosphate  (cytosol)
   Genes: K55_RS0108025 or WP_019322390.1

87. Phosphatidylglycerol synthase (n-C14:1), EC 2.7.8.5
   CDP-1,2-ditetradec-7-enoylglycerol + Glycerol 3-phosphate -> CMP + proton + Phosphatidylglycerophosphate (ditetradec-7-enoyl, n-C14:1)  (cytosol)
   Genes: K55_RS0109695 or WP_002262451.1

88. phosphatidylglycerol phosphate phosphatase (n-C14:1), EC 3.1.3.27
   Water + Phosphatidylglycerophosphate (ditetradec-7-enoyl, n-C14:1) -> Phosphatidylglycerol (ditetradec-7-enoyl, n-C14:1) + hydrogenphosphate  (cytosol)
   Genes: K55_RS0104005

89. diacylglycerol kinase (n-C16:0), EC 2.7.1.107
   1,2-Diacyl-sn-glycerol (dihexadecanoyl, n-C16:0) + ATP -> ADP + proton + 1,2-dihexadecanoyl-sn-glycerol 3-phosphate  (cytosol)
   Genes: K55_RS0107275 or I6L88_RS02015

90. diacylglycerol kinase (n-C16:1), EC 2.7.1.107
   1,2-Diacyl-sn-glycerol (dihexadec-9-enoyl, n-C16:1) + ATP -> ADP + proton + 1,2-dihexadec-9-enoyl-sn-glycerol 3-phosphate  (cytosol)
   Genes: I6L88_RS02015 or K55_RS0107275

91. CDP-diacylglycerol synthetase (n-C16:1), EC 2.7.7.41
   CTP + proton + 1,2-dihexadec-9-enoyl-sn-glycerol 3-phosphate -> CDP-1,2-dihexadec-9-enoylglycerol + Diphosphate  (cytosol)
   Genes: WP_019322390.1 or K55_RS0108025

92. Phosphatidylglycerol synthase (n-C16:1), EC 2.7.8.5
   CDP-1,2-dihexadec-9-enoylglycerol + Glycerol 3-phosphate -> CMP + proton + Phosphatidylglycerophosphate (dihexadec-9-enoyl, n-C16:1)  (cytosol)
   Genes: WP_002262451.1 or K55_RS0109695

93. phosphatidylglycerol phosphate phosphatase (n-C16:1), EC 3.1.3.27
   Water + Phosphatidylglycerophosphate (dihexadec-9-enoyl, n-C16:1) -> Phosphatidylglycerol (dihexadec-9-enoyl, n-C16:1) + hydrogenphosphate  (cytosol)
   Genes: K55_RS0104005

94. diacylglycerol kinase (n-C18:1), EC 2.7.1.107
   1,2-Diacyl-sn-glycerol (dioctadec-11-enoyl, n-C18:1) + ATP -> ADP + proton + 1,2-dioctadec-11-enoyl-sn-glycerol 3-phosphate  (cytosol)
   Genes: K55_RS0107275 or I6L88_RS02015

95. CDP-diacylglycerol synthetase (n-C18:1), EC 2.7.7.41
   CTP + proton + 1,2-dioctadec-11-enoyl-sn-glycerol 3-phosphate -> CDP-1,2-dioctadec-11-enoylglycerol + Diphosphate  (cytosol)
   Genes: K55_RS0108025 or WP_019322390.1

96. Phosphatidylglycerol synthase (n-C18:1), EC 2.7.8.5
   CDP-1,2-dioctadec-11-enoylglycerol + Glycerol 3-phosphate -> CMP + proton + Phosphatidylglycerophosphate (dioctadec-11-enoyl, n-C18:1)  (cytosol)
   Genes: WP_002262451.1 or K55_RS0109695

97. phosphatidylglycerol phosphate phosphatase (n-C18:1), EC 3.1.3.27
   Water + Phosphatidylglycerophosphate (dioctadec-11-enoyl, n-C18:1) -> Phosphatidylglycerol (dioctadec-11-enoyl, n-C18:1) + hydrogenphosphate  (cytosol)
   Genes: K55_RS0104005

98. Ethanolamine-Phosphate Cytidylyltransferase, EC 2.7.7.14
   (2-Aminoethyl)phosphonate + CTP + proton -> CMP-2-aminoethylphosphonate + Diphosphate  (cytosol)
   Genes: K55_RS0108090

99. Glycerophosphodiester Phosphodiesterase (Glycerophosphocholine), EC 3.1.4.2, 3.1.4.46
   sn-Glycero-3-phosphocholine + Water -> Choline + Glycerol 3-phosphate + proton  (cytosol)
   Genes: K55_RS0103250 or WP_002279795.1 or K55_RS0106190

100. Choline dehydrogenase (NADP)
   Choline + Nicotinamide adenine dinucleotide phosphate <-> betaine aldehyde + proton + Nicotinamide adenine dinucleotide phosphate - reduced  (cytosol)
   Genes: K55_RS0108405 or K55_RS0100695

101. Choline Kinase, EC 2.7.1.32
   ATP + Choline -> ADP + choline phosphate(1-) + proton  (cytosol)
   Genes: K55_RS0100855 or WP_002262028.1

102. glycerol-3-phosphate acyltransferase (C12:0), EC 2.3.1.15
   Dodecanoyl-ACP (n-C12:0ACP) + Glycerol 3-phosphate -> 1-acyl-sn-glycerol 3-phosphate(2-) + acyl carrier protein  (cytosol)
   Genes: WP_002263268.1 or (K55_RS0105465 and K55_RS0100150)

103. 1-tetradecanoyl-sn-glycerol 3-phosphate O-acyltransferase (n-C12:0), EC 2.3.1.51
   1-acyl-sn-glycerol 3-phosphate(2-) + Dodecanoyl-ACP (n-C12:0ACP) -> acyl carrier protein + 1,2-didodecanoyl-sn-glycerol 3-phosphate  (cytosol)
   Genes: K55_RS0102785 or WP_002261917.1

104. glycerol-3-phosphate acyltransferase (C14:0), EC 2.3.1.15
   Glycerol 3-phosphate + Myristoyl-ACP (n-C14:0ACP) -> 1-tetradecanoyl-sn-glycerol 3-phosphate + acyl carrier protein  (cytosol)
   Genes: WP_002263268.1 or (K55_RS0100150 and K55_RS0105465)

105. 1-tetradecanoyl-sn-glycerol 3-phosphate O-acyltransferase (n-C14:0), EC 2.3.1.51
   1-tetradecanoyl-sn-glycerol 3-phosphate + Myristoyl-ACP (n-C14:0ACP) -> acyl carrier protein + 1,2-ditetradecanoyl-sn-glycerol 3-phosphate  (cytosol)
   Genes: K55_RS0102785 or WP_002261917.1

106. glycerol-3-phosphate acyltransferase (C14:1), EC 2.3.1.15
   Glycerol 3-phosphate + cis-tetradec-7-enoyl-[acyl-carrier protein] (n-C14:1) -> 1-tetradec-7-enoyl-sn-glycerol 3-phosphate + acyl carrier protein  (cytosol)
   Genes: WP_002263268.1 or (K55_RS0105465 and K55_RS0100150)

107. 1-tetradec-7-enoyl-sn-glycerol 3-phosphate O-acyltransferase (n-C14:1), EC 2.3.1.51
   1-tetradec-7-enoyl-sn-glycerol 3-phosphate + cis-tetradec-7-enoyl-[acyl-carrier protein] (n-C14:1) -> acyl carrier protein + 1,2-ditetradec-7-enoyl-sn-glycerol 3-phosphate  (cytosol)
   Genes: WP_002261917.1 or K55_RS0102785

108. glycerol-3-phosphate acyltransferase (C16:0), EC 2.3.1.15
   Glycerol 3-phosphate + Palmitoyl-ACP (n-C16:0ACP) -> 1-hexadecanoyl-sn-glycerol 3-phosphate + acyl carrier protein  (cytosol)
   Genes: WP_002263268.1 or (K55_RS0105465 and K55_RS0100150)

109. 1-hexadecanoyl-sn-glycerol 3-phosphate O-acyltransferase (n-C16:0), EC 2.3.1.51
   1-hexadecanoyl-sn-glycerol 3-phosphate + Palmitoyl-ACP (n-C16:0ACP) -> acyl carrier protein + 1,2-dihexadecanoyl-sn-glycerol 3-phosphate  (cytosol)
   Genes: WP_002261917.1 or K55_RS0102785

110. glycerol-3-phosphate acyltransferase (C16:1), EC 2.3.1.15
   Glycerol 3-phosphate + cis-hexadec-9-enoyl-[acyl-carrier protein] (n-C16:1) -> 1-hexadec-9-enoyl-sn-glycerol 3-phosphate + acyl carrier protein  (cytosol)
   Genes: WP_002263268.1 or (K55_RS0100150 and K55_RS0105465)

111. 1-hexadec-7-enoyl-sn-glycerol 3-phosphate O-acyltransferase (n-C16:1), EC 2.3.1.51
   1-hexadec-9-enoyl-sn-glycerol 3-phosphate + cis-hexadec-9-enoyl-[acyl-carrier protein] (n-C16:1) -> acyl carrier protein + 1,2-dihexadec-9-enoyl-sn-glycerol 3-phosphate  (cytosol)
   Genes: WP_002261917.1 or K55_RS0102785

112. glycerol-3-phosphate acyltransferase (C18:0), EC 2.3.1.15
   Glycerol 3-phosphate + Octadecanoyl-ACP (n-C18:0ACP) -> 1-octadecanoyl-sn-glycerol 3-phosphate + acyl carrier protein  (cytosol)
   Genes: WP_002263268.1 or (K55_RS0105465 and K55_RS0100150)

113. 1-octadecanoyl-sn-glycerol 3-phosphate O-acyltransferase (n-C18:0), EC 2.3.1.51
   1-octadecanoyl-sn-glycerol 3-phosphate + Octadecanoyl-ACP (n-C18:0ACP) -> acyl carrier protein + 1,2-dioctadecanoyl-sn-glycerol 3-phosphate  (cytosol)
   Genes: K55_RS0102785 or WP_002261917.1

114. glycerol-3-phosphate acyltransferase (C18:1), EC 2.3.1.15
   Glycerol 3-phosphate + cis-octadec-11-enoyl-[acyl-carrier protein] (n-C18:1) -> 1-octadec-11-enoyl-sn-glycerol 3-phosphate + acyl carrier protein  (cytosol)
   Genes: WP_002263268.1 or (K55_RS0100150 and K55_RS0105465)

115. 1-octadec-7-enoyl-sn-glycerol 3-phosphate O-acyltransferase (n-C18:1), EC 2.3.1.51
   1-octadec-11-enoyl-sn-glycerol 3-phosphate + cis-octadec-11-enoyl-[acyl-carrier protein] (n-C18:1) -> acyl carrier protein + 1,2-dioctadec-11-enoyl-sn-glycerol 3-phosphate  (cytosol)
   Genes: K55_RS0102785 or WP_002261917.1

116. glycerol-3-phosphate cytidylyltransferase, EC 2.7.7.39
   CTP + Glycerol 3-phosphate + proton -> CDPglycerol + Diphosphate  (cytosol)

117. Glycerol-3-Phosphate Dehydrogenase (NAD), EC 1.1.1.94
   Glycerol 3-phosphate + Nicotinamide adenine dinucleotide <-> Dihydroxyacetone phosphate + proton + Nicotinamide adenine dinucleotide - reduced  (cytosol)
   Genes: K55_RS0101395 or K55_RS0101395

118. Alkaline Phosphatase, EC 3.1.3.1
   Dihydroxyacetone phosphate + Water -> glycerone + hydrogenphosphate  (cytosol)
   Genes: I6L88_RS05345

119. Acyl-CoA:glycerone-phosphate O-acyltransferase
   Acyl coenzyme A + Dihydroxyacetone phosphate <-> 1-acylglycerone 3-phosphate(2-) + Coenzyme A + proton  (cytosol)
   Genes: K55_RS0106585 or WP_002265202.1

120. glycerol-3-phosphate dehydrogenase (NADP), EC 1.1.1.94
   Glycerol 3-phosphate + Nicotinamide adenine dinucleotide phosphate -> Dihydroxyacetone phosphate + proton + Nicotinamide adenine dinucleotide phosphate - reduced  (cytosol)
   Genes: K55_RS0101395 or K55_RS0101395

121. Glycerophosphodiester phosphodiesterase (Glycerophosphoethanolamine), EC 3.1.4.46
   sn-Glycero-3-phosphoethanolamine + Water -> Ethanolamine + Glycerol 3-phosphate + proton  (cytosol)
   Genes: K55_RS0103250 or K55_RS0106190 or WP_002279795.1

122. Glycerophosphodiester phosphodiesterase (Glycerophosphoglycerol), EC 3.1.4.46
   Glycerophosphoglycerol + Water -> Glycerol 3-phosphate + Glycerol + proton  (cytosol)
   Genes: K55_RS0103250 or K55_RS0106190 or WP_002279795.1

123. anteisopentadecanoyl-Diacylglycerol kinase, EC 2.7.1.107
   1,2-Dianteisopentadecanoyl-sn-glycerol + ATP -> ADP + proton + 1,2-dianteisopentadecanoyl-sn-glycerol 3-phosphate (12-methyl-tetradecanoyl, anteiso-C15)  (cytosol)
   Genes: K55_RS0107275 or I6L88_RS02015

124. isohexadecanoyl-Diacylglycerol kinase, EC 2.7.1.107
   1,2-Diisohexadecanoyl-sn-glycerol + ATP -> ADP + proton + 1,2-diisohexadecanoyl-sn-glycerol 3-phosphate (14-methyl-pentadecanoyl, iso-C16)  (cytosol)
   Genes: K55_RS0107275 or I6L88_RS02015

125. isopentadecanoyl-Diacylglycerol kinase, EC 2.7.1.107
   1,2-Diisopentadecanoyl-sn-glycerol + ATP -> ADP + proton + 1,2-diisopentadecanoyl-sn-glycerol 3-phosphate (13-methyl-tetradecanoyl, iso-C15)  (cytosol)
   Genes: K55_RS0107275 or I6L88_RS02015

126. isotetradecanoyl-Diacylglycerol kinase, EC 2.7.1.107
   1,2-Diisotetradecanoyl-sn-glycerol + ATP -> ADP + proton + 1,2-diisotetradecanoyl-sn-glycerol 3-phosphate (12-methyl-tridecanoyl, iso-C14)  (cytosol)
   Genes: I6L88_RS02015 or K55_RS0107275

127. Lysolecithin 2,3-acylmutase
   2-Acyl-Sn-Glycero-3-Phosphocholine <-> lysophosphatidylcholine  (cytosol)
   Genes: K55_RS0106415 or WP_019322376.1

128. Phosphoethanolamine Cytidyltransferase, EC 2.7.7.14
   CTP + O-phosphonatoethanaminium(1-) + proton -> CDP-ethanolamine(1-) + Diphosphate  (cytosol)
   Genes: K55_RS0108090

129. Alkyl Acylglycerol Phosphoethanolamine Transferase
   1-alkyl 2-acylglycerol + CDP-ethanolamine(1-) + proton -> 1-alkyl 2-acylglycerol 3-phosphoethanolamine + CMP + Water  (cytosol)
   Genes: K55_RS0102015 or WP_002262090.1

Genes: K55_RS0106075, WP_002262535.1, K55_RS0107855, K55_RS0106035, K55_RS0102785, WP_002261917.1, K55_RS0102015, WP_002262090.1, I6L88_RS05345, WP_002262903.1, K55_RS0101370, K55_RS0108405, K55_RS0100695, K55_RS0100855, WP_002262028.1, K55_RS0104400, K55_RS0107275, I6L88_RS02015, K55_RS0108025, WP_019322390.1, K55_RS0108090, WP_002263268.1, K55_RS0105465, K55_RS0100150, K55_RS0101395, I6L88_RS06615, K55_RS0105925, I6L88_RS03000, K55_RS0102195, K55_RS0103250, WP_002279795.1, K55_RS0106190, K55_RS0106585, WP_002265202.1, K55_RS0106415, WP_019322376.1, K55_RS0104005, K55_RS0109695, WP_002262451.1